# Monobactam biosynthesis - Streptococcus pneumoniae SPN994038 (serotype 3)
KEGG pathway spnm00261
Organism: Streptococcus pneumoniae SPN994038 (serotype 3) (Prokaryotes > Bacteria > Bacilli > Streptococcus)
Projected from a reference pathway through KEGG orthologs, so not all of it need apply to this organism.
Class: Metabolism > Biosynthesis of other secondary metabolites

Reactions
* L-Aspartate => 4-Phospho-L-aspartate. ATP + L-Aspartate <=> ADP + 4-Phospho-L-aspartate (R00480, EC 2.7.2.4). Catalysed by aspartate kinase: SPN994038_03940.
* Pyruvate + L-Aspartate 4-semialdehyde => (2S,4S)-4-Hydroxy-2,3,4,5-tetrahydrodipicolinate. L-Aspartate 4-semialdehyde + Pyruvate <=> (2S,4S)-4-Hydroxy-2,3,4,5-tetrahydrodipicolinate + H2O (R10147, EC 4.3.3.7). Catalysed by 4-hydroxy-tetrahydrodipicolinate synthase: dapA (SPN994038_09030).
* (2S,4S)-4-Hydroxy-2,3,4,5-tetrahydrodipicolinate => 2,3,4,5-Tetrahydrodipicolinate. 2,3,4,5-Tetrahydrodipicolinate + NAD+ + H2O <=> (2S,4S)-4-Hydroxy-2,3,4,5-tetrahydrodipicolinate + NADH + H+ (R04198, EC 1.17.1.8). Catalysed by 4-hydroxy-tetrahydrodipicolinate reductase: dapB (SPN994038_13540).
* (2S,4S)-4-Hydroxy-2,3,4,5-tetrahydrodipicolinate => 2,3,4,5-Tetrahydrodipicolinate. 2,3,4,5-Tetrahydrodipicolinate + NADP+ + H2O <=> (2S,4S)-4-Hydroxy-2,3,4,5-tetrahydrodipicolinate + NADPH + H+ (R04199, EC 1.17.1.8). Catalysed by 4-hydroxy-tetrahydrodipicolinate reductase: dapB.

Other genes on the map
* asd (SPN994038_09020): aspartate-semialdehyde dehydrogenase [K00133; EC 1.2.1.11]
